One subsystem of S76_minglc_871_04-11-2021 (andreas-wagner-uzh/community-assembly-2022), a genome-scale metabolic model of an organism or community that the file does not name: 3 reactions.
The model file names no subsystems; reactions are grouped by the subsystem or pathway that their identifiers have in BiGG, VMH, KEGG or MetaCyc, so a group may be only a fragment of its pathway.

1. 4-Hydroxymuconic-semialdehyde:NAD+ oxidoreductase
   H2O + NAD + 4-Hydroxymuconic semialdehyde => NADH + H+ + Maleylacetate  (cytosol)

2. 1,2,4-trihydroxybenzene:NAD oxidoreductase
   NADH + H+ + Hydroxybenzoquinone => NAD + Hydroxyquinol  (cytosol)

3. rxn06711
   2-Chloro-5-oxo-2,5-dihydrofuran-2-acetate => Cl- + 4-Carboxymethylenebut-2-en-4-olide  (cytosol)

Subsystem: Chlorocyclohexane and chlorobenzene degradation